Phenylpropanoid biosynthesis in Enterobacter sp. 638
Subsystem of Enterobacter_3 (cgj-tang/MAMBO_MCMC_run), a genome-scale metabolic model of Enterobacter sp. 638. It holds 4 reactions and 1 gene.
The model file names no subsystems; reactions are grouped by the subsystem or pathway that their identifiers have in BiGG, VMH, KEGG or MetaCyc, so a group may be only a fragment of its pathway.

reaction | equation | compartment | EC | gene rule | PMID
rxn05142_c0: sinapoyl aldehyde:NAD oxidoreductase | H2O + NAD + Sinapaldehyde <=> NADH + 2 H+ + Sinapate | cytosol_0 | 1.2.1.68 | fig|399742.10.peg.2481 | -
rxn05143_c0: sinapoyl aldehyde:NADP oxidoreductase | H2O + NADP + Sinapaldehyde <=> NADPH + 2 H+ + Sinapate | cytosol_0 | 1.2.1.68 | fig|399742.10.peg.2481 | -
rxn03970_c0: Coniferyl aldehyde:NAD oxidoreductase | H2O + NAD + Ferulaldehyde <=> NADH + 2 H+ + Ferulate | cytosol_0 | 1.2.1.68 | fig|399742.10.peg.2481 | -
rxn03971_c0: Coniferyl aldehyde:NADP oxidoreductase | H2O + NADP + Ferulaldehyde <=> NADPH + 2 H+ + Ferulate | cytosol_0 | 1.2.1.68 | fig|399742.10.peg.2481 | -